Glycolysis / Gluconeogenesis in Desulfitobacterium dichloroeliminans LMG P-21439
Subsystem of KBase model GCF_000243135.2, a genome-scale metabolic model of Desulfitobacterium dichloroeliminans LMG P-21439. It holds 16 reactions and 21 genes.
The model file names no subsystems; reactions are grouped by the subsystem or pathway that their identifiers have in BiGG, VMH, KEGG or MetaCyc, so a group may be only a fragment of its pathway.

- ATP + Oxaloacetate ⇌ ADP + CO2 + Phosphoenolpyruvate in the cytosol. ATP:oxaloacetate carboxy-lyase (transphosphorylating;phosphoenolpyruvate-forming) (EC 4.1.1.49), encoded by DESDI_RS04400.
- ATP + Pyruvate ⇌ ADP + Phosphoenolpyruvate + H+ in the cytosol. ATP:pyruvate 2-O-phosphotransferase (EC 2.7.1.40), encoded by DESDI_RS09110.
- 2-Phospho-D-glycerate ⇌ H2O + Phosphoenolpyruvate in the cytosol. 2-phospho-D-glycerate hydro-lyase (phosphoenolpyruvate-forming) (EC 4.2.1.11), encoded by DESDI_RS16325.
- NAD + Phosphate + Glyceraldehyde3-phosphate ⇌ NADH + H+ + 1,3-Bisphospho-D-glycerate in the cytosol. D-Glyceraldehyde-3-phosphate:NAD+ oxidoreductase(phosphorylating) (EC 1.2.1.12, 1.2.1.59), encoded by DESDI_RS09210 and DESDI_RS09115.
- ATP + 3-Phosphoglycerate ⇌ ADP + 1,3-Bisphospho-D-glycerate in the cytosol. ATP:3-phospho-D-glycerate 1-phosphotransferase (EC 2.7.2.3), encoded by DESDI_RS16340.
- Glyceraldehyde3-phosphate ⇌ Glycerone-phosphate in the cytosol. D-glyceraldehyde-3-phosphate aldose-ketose-isomerase (EC 5.3.1.1), encoded by DESDI_RS16335.
- ADPglucose + glycogen(n-1) ⇌ ADP + Glycogen in the cytosol. glycogen synthase (ADPGlc) (EC 2.4.1.21), encoded by DESDI_RS10665.
- ATP + beta-D-Glucose ⇌ ADP + H+ + beta-D-Glucose 6-phosphate in the cytosol. ATP:beta-D-glucose 6-phosphotransferase (EC 2.7.1.1, 2.7.1.2), encoded by DESDI_RS10650.
- beta-D-Glucose 6-phosphate ⇌ D-fructose-6-phosphate in the cytosol. beta-D-Glucose 6-phosphate ketol-isomerase (EC 5.3.1.9), encoded by DESDI_RS10655.
- D-glucose-6-phosphate ⇌ beta-D-Glucose 6-phosphate in the cytosol. alpha-D-Glucose 6-phosphate ketol-isomerase (EC 5.1.3.15, 5.3.1.9), encoded by DESDI_RS10655.
- 2-Phospho-D-glycerate ⇌ 3-Phosphoglycerate in the cytosol. 2-Phospho-D-glycerate 2,3-phosphomutase (EC 5.4.2.1, 5.4.2.11, 5.4.2.12), encoded by DESDI_RS09970 or DESDI_RS16330.
- NAD + Ethanol ⇌ NADH + H+ + Acetaldehyde in the cytosol. Ethanol:NAD+ oxidoreductase (EC 1.1.1.1, 1.1.1.71), encoded by DESDI_RS07845 and DESDI_RS03265.
- H2O + NAD + Acetaldehyde → NADH + Acetate + 2 H+ in the cytosol. Acetaldehyde:NAD+ oxidoreductase (EC 1.2.1.3, 1.2.1.5), encoded by DESDI_RS03270.
- ATP + CoA + Acetate ⇌ PPi + AMP + Acetyl-CoA + H+ in the cytosol. Acetate:CoA ligase (AMP-forming) (EC 6.2.1.1), encoded by DESDI_RS02330.
- Pyruvate + TPP + H+ → CO2 + 2-Hydroxyethyl-ThPP in the cytosol. pyruvate:thiamin diphosphate acetaldehydetransferase (decarboxylating) (EC 1.2.4.1, 2.2.1.6, 4.1.1.1), encoded by DESDI_RS07820 and DESDI_RS12130 and DESDI_RS07815 and DESDI_RS03250 and DESDI_RS12135.
- D-glucose-6-phosphate → Glucose-1-phosphate in the cytosol. alpha-D-Glucose 1-phosphate 1,6-phosphomutase (EC 5.4.2.2, 5.4.2.5), no gene assigned.